blankName (QuantitativeBiology/ai-hackathon-humangem): Protein degradation
Organism: Homo sapiens
35 reactions and 20 genes.

1. MAR05258
   albumin + 608 ATP + 1216 H2O => 608 ADP + 63 alanine + 27 arginine + 17 asparagine + 36 aspartate + 35 cysteine + 62 glutamate + 20 glutamine + 13 glycine + 619 H+ + 16 histidine + 9 isoleucine + 64 leucine + 60 lysine + 7 methionine + 35 phenylalanine + 608 Pi + 24 proline + 28 serine + 29 threonine + 2 tryptophan + 19 tyrosine + 43 valine  (cytosol)
   Genes: ALB

2. MAR05259
   albumin + 608 ATP + 1216 H2O => 608 ADP + 63 alanine + 27 arginine + 17 asparagine + 36 aspartate + 35 cysteine + 62 glutamate + 20 glutamine + 13 glycine + 619 H+ + 16 histidine + 9 isoleucine + 64 leucine + 60 lysine + 7 methionine + 35 phenylalanine + 608 Pi + 24 proline + 28 serine + 29 threonine + 2 tryptophan + 19 tyrosine + 43 valine  (lysosome)
   Genes: CTSA or CTSG or LGMN or CTSZ or CTSH or CTSC or CTSD or CTSL or CTSV or CTSK or CTSS or CTSB or TPP1 or CTSW or CTSF or CTSE or CTSO

3. MAR05260
   antichymotrypsin + 422 ATP + 844 H2O => 422 ADP + 34 alanine + 16 arginine + 19 asparagine + 25 aspartate + 3 cysteine + 29 glutamate + 17 glutamine + 16 glycine + 434 H+ + 9 histidine + 20 isoleucine + 59 leucine + 26 lysine + 14 methionine + 25 phenylalanine + 422 Pi + 16 proline + 30 serine + 29 threonine + 3 tryptophan + 9 tyrosine + 24 valine  (cytosol)

4. MAR05261
   antichymotrypsin + 422 ATP + 844 H2O => 422 ADP + 34 alanine + 16 arginine + 19 asparagine + 25 aspartate + 3 cysteine + 29 glutamate + 17 glutamine + 16 glycine + 434 H+ + 9 histidine + 20 isoleucine + 59 leucine + 26 lysine + 14 methionine + 25 phenylalanine + 422 Pi + 16 proline + 30 serine + 29 threonine + 3 tryptophan + 9 tyrosine + 24 valine  (lysosome)
   Genes: CTSA or CTSG or LGMN or CTSZ or CTSH or CTSC or CTSD or CTSL or CTSV or CTSK or CTSS or CTSB or TPP1 or CTSW or CTSF or CTSE or CTSO

5. MAR05262
   antitrypsin + 417 ATP + 834 H2O => 417 ADP + 26 alanine + 7 arginine + 19 asparagine + 24 aspartate + 3 cysteine + 32 glutamate + 18 glutamine + 24 glycine + 432 H+ + 13 histidine + 20 isoleucine + 51 leucine + 34 lysine + 10 methionine + 27 phenylalanine + 417 Pi + 19 proline + 25 serine + 30 threonine + 3 tryptophan + 6 tyrosine + 27 valine  (cytosol)

6. MAR05263
   antitrypsin + 417 ATP + 834 H2O => 417 ADP + 26 alanine + 7 arginine + 19 asparagine + 24 aspartate + 3 cysteine + 32 glutamate + 18 glutamine + 24 glycine + 432 H+ + 13 histidine + 20 isoleucine + 51 leucine + 34 lysine + 10 methionine + 27 phenylalanine + 417 Pi + 19 proline + 25 serine + 30 threonine + 3 tryptophan + 6 tyrosine + 27 valine  (lysosome)
   Genes: CTSA or CTSG or LGMN or CTSZ or CTSH or CTSC or CTSD or CTSL or CTSV or CTSK or CTSS or CTSB or TPP1 or CTSW or CTSF or CTSE or CTSO

7. MAR05264
   apoB100 + 4560 ATP + 9120 H2O => 4560 ADP + 275 alanine + 150 arginine + 247 asparagine + 233 aspartate + 25 cysteine + 298 glutamate + 230 glutamine + 207 glycine + 4584 H+ + 115 histidine + 285 isoleucine + 533 leucine + 357 lysine + 79 methionine + 224 phenylalanine + 4560 Pi + 171 proline + 392 serine + 300 threonine + 37 tryptophan + 151 tyrosine + 252 valine  (cytosol)

8. MAR05265
   apoB100 + 4560 ATP + 9120 H2O => 4560 ADP + 275 alanine + 150 arginine + 247 asparagine + 233 aspartate + 25 cysteine + 298 glutamate + 230 glutamine + 207 glycine + 4584 H+ + 115 histidine + 285 isoleucine + 533 leucine + 357 lysine + 79 methionine + 224 phenylalanine + 4560 Pi + 171 proline + 392 serine + 300 threonine + 37 tryptophan + 151 tyrosine + 252 valine  (lysosome)
   Genes: CTSA or CTSG or LGMN or CTSZ or CTSH or CTSC or CTSD or CTSL or CTSV or CTSK or CTSS or CTSB or TPP1 or CTSW or CTSF or CTSE or CTSO

9. MAR05266
   apo-[ACP] + 123 ATP + 246 H2O => 123 ADP + 11 alanine + 9 arginine + asparagine + 8 aspartate + 2 cysteine + 5 glutamate + 7 glutamine + 6 glycine + 123 H+ + histidine + 4 isoleucine + 20 leucine + 4 lysine + 5 methionine + 3 phenylalanine + 123 Pi + 9 proline + 8 serine + 6 threonine + 4 tyrosine + 11 valine  (cytosol)

10. MAR05267
   86 ATP + 172 H2O + mitoApo-[ACP] => 86 ADP + 3 alanine + arginine + asparagine + 13 aspartate + cysteine + 9 glutamate + 3 glutamine + 3 glycine + 100 H+ + histidine + 8 isoleucine + 10 leucine + 7 lysine + 5 methionine + 3 phenylalanine + 86 Pi + 5 proline + 3 serine + threonine + 4 tyrosine + 6 valine  (mitochondria)

11. MAR05268
   apoC1 + 82 ATP + 164 H2O => 82 ADP + 5 alanine + 4 arginine + asparagine + 4 aspartate + 8 glutamate + 3 glutamine + 3 glycine + 81 H+ + 4 isoleucine + 12 leucine + 9 lysine + 2 methionine + 4 phenylalanine + 82 Pi + 4 proline + 9 serine + 3 threonine + tryptophan + 7 valine  (cytosol)

12. MAR05269
   apoC2 + 100 ATP + 200 H2O => 100 ADP + 7 alanine + 2 arginine + asparagine + 4 aspartate + 8 glutamate + 8 glutamine + 5 glycine + 104 H+ + isoleucine + 15 leucine + 6 lysine + 3 methionine + 4 phenylalanine + 100 Pi + 5 proline + 9 serine + 10 threonine + tryptophan + 5 tyrosine + 7 valine  (cytosol)

13. MAR05270
   apoC3 + 98 ATP + 196 H2O => 98 ADP + 15 alanine + 4 arginine + 7 aspartate + 5 glutamate + 6 glutamine + 3 glycine + 100 H+ + histidine + 11 leucine + 6 lysine + 3 methionine + 4 phenylalanine + 98 Pi + 3 proline + 12 serine + 5 threonine + 3 tryptophan + 2 tyrosine + 9 valine  (cytosol)

14. MAR05271
   2673 ATP + fibrinogen + 5346 H2O => 2673 ADP + 134 alanine + 134 arginine + 138 asparagine + 176 aspartate + 48 cysteine + 186 glutamate + 110 glutamine + 262 glycine + 2747 H+ + 62 histidine + 104 isoleucine + 166 leucine + 154 lysine + 48 methionine + 98 phenylalanine + 2673 Pi + 114 proline + 278 serine + 182 threonine + 60 tryptophan + 98 tyrosine + 122 valine  (cytosol)

15. MAR05272
   2673 ATP + fibrinogen + 5346 H2O => 2673 ADP + 134 alanine + 134 arginine + 138 asparagine + 176 aspartate + 48 cysteine + 186 glutamate + 110 glutamine + 262 glycine + 2747 H+ + 62 histidine + 104 isoleucine + 166 leucine + 154 lysine + 48 methionine + 98 phenylalanine + 2673 Pi + 114 proline + 278 serine + 182 threonine + 60 tryptophan + 98 tyrosine + 122 valine  (lysosome)
   Genes: CTSA or CTSG or LGMN or CTSZ or CTSH or CTSC or CTSD or CTSL or CTSV or CTSK or CTSS or CTSB or TPP1 or CTSW or CTSF or CTSE or CTSO

16. MAR05273
   405 ATP + 810 H2O + haptoglobin => 405 ADP + 30 alanine + 9 arginine + 21 asparagine + 25 aspartate + 12 cysteine + 25 glutamate + 17 glutamine + 31 glycine + 411 H+ + 13 histidine + 18 isoleucine + 31 leucine + 35 lysine + 5 methionine + 8 phenylalanine + 405 Pi + 21 proline + 18 serine + 22 threonine + 8 tryptophan + 21 tyrosine + 36 valine  (cytosol)

17. MAR05274
   405 ATP + 810 H2O + haptoglobin => 405 ADP + 30 alanine + 9 arginine + 21 asparagine + 25 aspartate + 12 cysteine + 25 glutamate + 17 glutamine + 31 glycine + 411 H+ + 13 histidine + 18 isoleucine + 31 leucine + 35 lysine + 5 methionine + 8 phenylalanine + 405 Pi + 21 proline + 18 serine + 22 threonine + 8 tryptophan + 21 tyrosine + 36 valine  (lysosome)
   Genes: CTSA or CTSG or LGMN or CTSZ or CTSH or CTSC or CTSD or CTSL or CTSV or CTSK or CTSS or CTSB or TPP1 or CTSW or CTSF or CTSE or CTSO

18. MAR05275
   809 ATP + 1618 H2O + plasminogen => 809 ADP + 37 alanine + 42 arginine + 40 asparagine + 36 aspartate + 48 cysteine + 56 glutamate + 31 glutamine + 62 glycine + 810 H+ + 24 histidine + 22 isoleucine + 48 leucine + 49 lysine + 11 methionine + 21 phenylalanine + 809 Pi + 69 proline + 56 serine + 61 threonine + 19 tryptophan + 30 tyrosine + 48 valine  (cytosol)

19. MAR05276
   809 ATP + 1618 H2O + plasminogen => 809 ADP + 37 alanine + 42 arginine + 40 asparagine + 36 aspartate + 48 cysteine + 56 glutamate + 31 glutamine + 62 glycine + 810 H+ + 24 histidine + 22 isoleucine + 48 leucine + 49 lysine + 11 methionine + 21 phenylalanine + 809 Pi + 69 proline + 56 serine + 61 threonine + 19 tryptophan + 30 tyrosine + 48 valine  (lysosome)
   Genes: CTSA or CTSG or LGMN or CTSZ or CTSH or CTSC or CTSD or CTSL or CTSV or CTSK or CTSS or CTSB or TPP1 or CTSW or CTSF or CTSE or CTSO

20. MAR05277
   621 ATP + 1242 H2O + prothrombin => 621 ADP + 42 alanine + 44 arginine + 25 asparagine + 35 aspartate + 26 cysteine + 51 glutamate + 26 glutamine + 49 glycine + 634 H+ + 13 histidine + 22 isoleucine + 51 leucine + 29 lysine + 9 methionine + 21 phenylalanine + 621 Pi + 33 proline + 38 serine + 36 threonine + 14 tryptophan + 21 tyrosine + 37 valine  (cytosol)

21. MAR05278
   621 ATP + 1242 H2O + prothrombin => 621 ADP + 42 alanine + 44 arginine + 25 asparagine + 35 aspartate + 26 cysteine + 51 glutamate + 26 glutamine + 49 glycine + 634 H+ + 13 histidine + 22 isoleucine + 51 leucine + 29 lysine + 9 methionine + 21 phenylalanine + 621 Pi + 33 proline + 38 serine + 36 threonine + 14 tryptophan + 21 tyrosine + 37 valine  (lysosome)
   Genes: CTSA or CTSG or LGMN or CTSZ or CTSH or CTSC or CTSD or CTSL or CTSV or CTSK or CTSS or CTSB or TPP1 or CTSW or CTSF or CTSE or CTSO

22. MAR05279
   MAM00186c + 697 ATP + 1394 H2O => 697 ADP + 61 alanine + 27 arginine + 34 asparagine + 45 aspartate + 40 cysteine + 42 glutamate + 17 glutamine + 52 glycine + 699 H+ + 19 histidine + 15 isoleucine + 65 leucine + 58 lysine + 10 methionine + 28 phenylalanine + 697 Pi + 32 proline + 41 serine + 30 threonine + 8 tryptophan + 26 tyrosine + 48 valine  (cytosol)

23. MAR05280
   MAM00186l + 697 ATP + 1394 H2O => 697 ADP + 61 alanine + 27 arginine + 34 asparagine + 45 aspartate + 40 cysteine + 42 glutamate + 17 glutamine + 52 glycine + 699 H+ + 19 histidine + 15 isoleucine + 65 leucine + 58 lysine + 10 methionine + 28 phenylalanine + 697 Pi + 32 proline + 41 serine + 30 threonine + 8 tryptophan + 26 tyrosine + 48 valine  (lysosome)
   Genes: CTSA or CTSG or LGMN or CTSZ or CTSH or CTSC or CTSD or CTSL or CTSV or CTSK or CTSS or CTSB or TPP1 or CTSW or CTSF or CTSE or CTSO

24. MAR05281
   apoE + 316 ATP + 632 H2O => 316 ADP + 39 alanine + 34 arginine + asparagine + 11 aspartate + 2 cysteine + 40 glutamate + 32 glutamine + 18 glycine + 320 H+ + 2 histidine + 2 isoleucine + 41 leucine + 13 lysine + 8 methionine + 4 phenylalanine + 316 Pi + 8 proline + 14 serine + 12 threonine + 8 tryptophan + 4 tyrosine + 24 valine  (cytosol)

25. MAR05282
   apoE + 316 ATP + 632 H2O => 316 ADP + 39 alanine + 34 arginine + asparagine + 11 aspartate + 2 cysteine + 40 glutamate + 32 glutamine + 18 glycine + 320 H+ + 2 histidine + 2 isoleucine + 41 leucine + 13 lysine + 8 methionine + 4 phenylalanine + 316 Pi + 8 proline + 14 serine + 12 threonine + 8 tryptophan + 4 tyrosine + 24 valine  (lysosome)
   Genes: CTSA or CTSG or LGMN or CTSZ or CTSH or CTSC or CTSD or CTSL or CTSV or CTSK or CTSS or CTSB or TPP1 or CTSW or CTSF or CTSE or CTSO

26. MAR05283
   apoA1 + 266 ATP + 532 H2O => 266 ADP + 23 alanine + 17 arginine + 5 asparagine + 16 aspartate + 30 glutamate + 19 glutamine + 11 glycine + 273 H+ + 6 histidine + 41 leucine + 22 lysine + 4 methionine + 8 phenylalanine + 266 Pi + 10 proline + 16 serine + 12 threonine + 5 tryptophan + 7 tyrosine + 15 valine  (cytosol)

27. MAR05284
   apoA1 + 266 ATP + 532 H2O => 266 ADP + 23 alanine + 17 arginine + 5 asparagine + 16 aspartate + 30 glutamate + 19 glutamine + 11 glycine + 273 H+ + 6 histidine + 41 leucine + 22 lysine + 4 methionine + 8 phenylalanine + 266 Pi + 10 proline + 16 serine + 12 threonine + 5 tryptophan + 7 tyrosine + 15 valine  (lysosome)
   Genes: CTSA or CTSG or LGMN or CTSZ or CTSH or CTSC or CTSD or CTSL or CTSV or CTSK or CTSS or CTSB or TPP1 or CTSW or CTSF or CTSE or CTSO

28. MAR05285
   284 ATP + 568 H2O + STAR => 284 ADP + 21 alanine + 20 arginine + 11 asparagine + 10 aspartate + 5 cysteine + 22 glutamate + 17 glutamine + 21 glycine + 277 H+ + 6 histidine + 10 isoleucine + 31 leucine + 19 lysine + 12 methionine + 6 phenylalanine + 284 Pi + 12 proline + 20 serine + 12 threonine + 5 tryptophan + 4 tyrosine + 21 valine  (lysosome)
   Genes: CTSA or CTSG or LGMN or CTSZ or CTSH or CTSC or CTSD or CTSL or CTSV or CTSK or CTSS or CTSB or TPP1 or CTSW or CTSF or CTSE or CTSO

29. MAR05286
   192 ATP + GM2A + 384 H2O => 192 ADP + 10 alanine + 4 arginine + 3 asparagine + 9 aspartate + 8 cysteine + 11 glutamate + 4 glutamine + 13 glycine + 197 H+ + 3 histidine + 12 isoleucine + 28 leucine + 11 lysine + 4 methionine + 5 phenylalanine + 192 Pi + 19 proline + 20 serine + 10 threonine + 3 tryptophan + 4 tyrosine + 12 valine  (lysosome)
   Genes: CTSA or CTSG or LGMN or CTSZ or CTSH or CTSC or CTSD or CTSL or CTSV or CTSK or CTSS or CTSB or TPP1 or CTSW or CTSF or CTSE or CTSO

30. MAR05287
   apocytochrome-C + 324 ATP + 648 H2O => 324 ADP + 38 alanine + 23 arginine + 5 asparagine + 14 aspartate + 6 cysteine + 15 glutamate + 7 glutamine + 28 glycine + 316 H+ + 10 histidine + 6 isoleucine + 37 leucine + 14 lysine + 14 methionine + 10 phenylalanine + 324 Pi + 26 proline + 25 serine + 10 threonine + 3 tryptophan + 14 tyrosine + 20 valine  (lysosome)
   Genes: CTSA or CTSG or LGMN or CTSZ or CTSH or CTSC or CTSD or CTSL or CTSV or CTSK or CTSS or CTSB or TPP1 or CTSW or CTSF or CTSE or CTSO

31. MAR05288, EC 4.2.1.134
   349 ATP + glycogenin + 698 H2O => 349 ADP + 22 alanine + 12 arginine + 12 asparagine + 26 aspartate + 6 cysteine + 15 glutamate + 14 glutamine + 18 glycine + 360 H+ + 9 histidine + 12 isoleucine + 39 leucine + 18 lysine + 8 methionine + 20 phenylalanine + 349 Pi + 15 proline + 31 serine + 25 threonine + 7 tryptophan + 13 tyrosine + 28 valine  (cytosol)
   Genes: HACD1 or HACD2
   Evidence: PMID 10395894, 10721716, 15489334, 8602861, 8661012

32. MAR05290
   apoB48 + 4562 ATP + 9124 H2O => 4562 ADP + 276 alanine + 150 arginine + 245 asparagine + 234 aspartate + 24 cysteine + 297 glutamate + 231 glutamine + 207 glycine + 4587 H+ + 114 histidine + 287 isoleucine + 536 leucine + 356 lysine + 79 methionine + 224 phenylalanine + 4562 Pi + 171 proline + 393 serine + 299 threonine + 37 tryptophan + 153 tyrosine + 250 valine  (lysosome)
   Genes: CTSA or CTSG or LGMN or CTSZ or CTSH or CTSC or CTSD or CTSL or CTSV or CTSK or CTSS or CTSB or TPP1 or CTSW or CTSF or CTSE or CTSO

33. MAR05291
   474 ATP + 948 H2O + LPL => 474 ADP + 34 alanine + 22 arginine + 20 asparagine + 22 aspartate + 10 cysteine + 31 glutamate + 13 glutamine + 32 glycine + 470 H+ + 16 histidine + 25 isoleucine + 38 leucine + 35 lysine + 7 methionine + 21 phenylalanine + 474 Pi + 20 proline + 43 serine + 25 threonine + 9 tryptophan + 17 tyrosine + 35 valine  (lysosome)

34. MAR09817
   104 ATP + 208 H2O + thioredoxin => 104 ADP + 8 alanine + 3 asparagine + 7 aspartate + 5 cysteine + 10 glutamate + 5 glutamine + 5 glycine + 109 H+ + histidine + 4 isoleucine + 6 leucine + 12 lysine + 3 methionine + 9 phenylalanine + 104 Pi + 3 proline + 7 serine + 4 threonine + tryptophan + tyrosine + 11 valine  (cytosol)

35. MAR09818
   165 ATP + 330 H2O + mitothioredoxin => 165 ADP + 11 alanine + 9 arginine + 4 asparagine + 12 aspartate + 3 cysteine + 6 glutamate + 10 glutamine + 10 glycine + 163 H+ + 3 histidine + 9 isoleucine + 15 leucine + 11 lysine + 4 methionine + 6 phenylalanine + 165 Pi + 12 proline + 8 serine + 12 threonine + 2 tryptophan + 2 tyrosine + 17 valine  (cytosol)